Pentose and glucuronate interconversions in an organism or community that the file does not name
Subsystem of Pseudomonas_E_yamanorum_MAG_02_testmultiplegenomes (TheMEMOLab/SalmonMicrobialGenomeAtlas_SMGA), a genome-scale metabolic model of an organism or community that the file does not name. It holds 8 reactions and 10 genes.

1. 2,5-dioxopentanoate:NADP+ 5-oxidoreductase
   2,5-Dioxopentanoate + H2O + NADP+ ⇌ 2-Oxoglutarate + 2 H+ + NADPH  (cytosol)
   Genes: Pseudomonas_E_yamanorum_MAG_02__testmultiplegenomes.RAST.CDS.3677 or Pseudomonas_E_yamanorum_MAG_02__testmultiplegenomes.RAST.CDS.5137 or Pseudomonas_E_yamanorum_MAG_02__testmultiplegenomes.RAST.CDS.2194 or Pseudomonas_E_yamanorum_MAG_02__testmultiplegenomes.RAST.CDS.4271

2. 6-phospho-D-gluconate:NADP+ 2-oxidoreductase
   6-Phospho-D-gluconate + NADP+ ⇌ 6-Phospho-2-dehydro-D-gluconate + H+ + NADPH  (cytosol)
   Genes: Pseudomonas_E_yamanorum_MAG_02__testmultiplegenomes.RAST.CDS.4018

3. arabinose-5-phosphate isomerase, EC 5.3.1.13
   D-ribulose 5-phosphate(2-) ⇌ D-Arabinose 5-phosphate  (cytosol)
   Genes: Pseudomonas_E_yamanorum_MAG_02__testmultiplegenomes.RAST.CDS.3867

4. 2-deoxy-D-gluconate 3-dehydrogenase
   2-Dehydro-3-deoxy-D-gluconate + NAD+ ⇌ 2,5-Diketo-3-deoxy-D-gluconate + H+ + NADH  (cytosol)
   Genes: Pseudomonas_E_yamanorum_MAG_02__testmultiplegenomes.RAST.CDS.1970

5. 2-deoxy-D-gluconate 3-dehydrogenase
   2-Deoxy-D-gluconate + NAD+ ⇌ 3-Dehydro-2-deoxy-D-gluconate + H+ + NADH  (cytosol)
   Genes: Pseudomonas_E_yamanorum_MAG_02__testmultiplegenomes.RAST.CDS.1970

6. GDP-mannose phyrophosphatase, EC 3.6.1.-, 3.6.1.21
   GDP-alpha-D-mannose(2-) + H2O → GMP + 2 H+ + D-Mannose 1-phosphate  (cytosol)
   Genes: Pseudomonas_E_yamanorum_MAG_02__testmultiplegenomes.RAST.CDS.4398

7. UDPglucoseNAD+ oxidoreductase
   H2O + 2 NAD+ + UDPglucose ⇌ 3 H+ + 2 NADH + UDP-D-glucuronate  (cytosol)
   Genes: Pseudomonas_E_yamanorum_MAG_02__testmultiplegenomes.RAST.CDS.4717

8. xylose isomerase, EC 5.3.1.5
   aldehydo-D-xylose ⇌ D-xylulose  (cytosol)
   Genes: Pseudomonas_E_yamanorum_MAG_02__testmultiplegenomes.RAST.CDS.5289